Steroid hormone biosynthesis in Bacteroides fragilis
Subsystem of 817.86 (emmamglass/PATHGENN), a genome-scale metabolic model of Bacteroides fragilis. It holds 3 reactions and 3 genes.
The model file names no subsystems; reactions are grouped by the subsystem or pathway that their identifiers have in BiGG, VMH, KEGG or MetaCyc, so a group may be only a fragment of its pathway.
Gene identifiers with a prefix, such as bfr:BF3752, appear to be sequence matches in KEGG and can belong to other species.

1. 5alpha-pregnane-3,20-dione:NADP+ 5-oxidoreductase, EC 1.3.1.22, 1.3.1.30
   5alpha-Pregnane-3,20-dione + NADP <=> Progesterone + NADPH + H+  (cytosol)
   Genes: bfr:BF3752

2. 5alpha-Dihydrodeoxycorticosterone:NADP+ 5-oxidoreductase, EC 1.3.1.30
   DOC + NADPH + H+ <=> Allopregnane-21-ol-3,20-dione + NADP  (cytosol)
   Genes: bfr:BF3752

3. Estrone 3-sulfate sulfohydrolase, EC 3.1.6.1, 3.1.6.2
   Estrone 3-sulfate + H2O => Estrone + Sulfate + H+  (cytosol)
   Genes: phl:KKY_3091 or bfg:BF638R_0067